# Fructose Metabolism (PW451172)

Organism: Escherichia coli (strain UTI89 / UPEC)
Category: Metabolic
Propagated by homology from PW000913

## Description
Fructose metabolism begins with the transport of Beta-D-fructofuranose through a fructose PTS permease, resulting in a Beta-D-fructofuranose 1-phosphate. This compound is phosphorylated by an ATP driven 1-phosphofructokinase resulting in a fructose 1,6-biphosphate. This compound can either react with a fructose bisphosphate aldolase class 1 resulting in D-glyceraldehyde 3-phosphate and a dihydroxyacetone phosphate or through a fructose biphosphate aldolase class 2 resulting in a D-glyceraldehyde 3-phosphate. This compound can then either react in a reversible triosephosphate isomerase resulting in a dihydroxyacetone phosphate or react with a phosphate through a NAD dependent Glyceraldehyde 3-phosphate dehydrogenase resulting in a glyceric acid 1,3-biphosphate. This compound is desphosphorylated by a phosphoglycerate kinase resulting in a 3-phosphoglyceric acid.This compound in turn can either react with a 2,3-bisphosphoglycerate-independent phosphoglycerate mutase or a 2,3-bisphosphoglycerate-independent phosphoglycerate mutase resulting in a 2-phospho-D-glyceric acid. This compound interacts with an enolase resulting in a phosphoenolpyruvic acid and water. Phosphoenolpyruvic acid can react either through a AMP driven phosphoenoylpyruvate synthase or a ADP driven pyruvate kinase protein complex resulting in a pyruvic acid. Pyruvic acid reacts with CoA through a NAD driven pyruvate dehydrogenase complex resulting in a carbon dioxide and a Acetyl-CoA which gets incorporated into the TCA cycle pathway.